# Biosynthesis of amino acids - Sulfurimonas paralvinellae
KEGG pathway spal01230
Organism: Sulfurimonas paralvinellae (Prokaryotes > Bacteria > Campylobacterota > Sulfurimonas)
Derived from the reference map by orthology, which does not show that the pathway is active here.
Class: Pathway map

This map presents a modular architecture of the biosynthesis pathways of twenty amino acids, which may be viewed as consisting of the core part and its extensions. The core part is the KEGG module for conversion of three-carbon compounds from glyceraldehyde-3P to pyruvate, together with the pathways around serine and glycine. This KEGG module is the most conserved one in the KEGG MODULE database and is found in almost all the completely sequenced genomes. The extensions are the pathways containing the reaction modules RM001, RM033, RM032, and RM002 for biosynthesis of branched-chain amino acids (left) and basic amino acids (bottom), and the pathways for biosynthesis of histidine and aromatic amino acids (top right). It is interesting to note that the so-called essential amino acids that cannot be synthesized in human and other organisms generally appear in these extensions. Furthermore, the bottom extension of basic amino acids appears to be most divergent containing multiple pathways for lysine biosynthesis and multiple gene sets for arginine biosynthesis.

Valine/isoleucine biosynthesis, pyruvate => valine / 2-oxobutanoate => isoleucine (module M00019, complete in this genome):
(1) Pyruvate => (S)-2-Acetolactate. (S)-2-Acetolactate + CO2 <=> 2 Pyruvate (R00226, EC 2.2.1.6). Catalysed by acetolactate synthase I/II/III large subunit: FM071_05305; acetolactate synthase I/III small subunit: ilvN (FM071_05300).
(2) (S)-2-Acetolactate <=> 3-Hydroxy-3-methyl-2-oxobutanoic acid (R05071, EC 1.1.1.86). Catalysed by ketol-acid reductoisomerase: ilvC (FM071_07935).
(3) 3-Hydroxy-3-methyl-2-oxobutanoic acid => (R)-2,3-Dihydroxy-3-methylbutanoate. (R)-2,3-Dihydroxy-3-methylbutanoate + NADP+ <=> 3-Hydroxy-3-methyl-2-oxobutanoic acid + NADPH + H+ (R04440, EC 1.1.1.86). Catalysed by ketol-acid reductoisomerase: ilvC.
  Alternative to steps 2-3: (S)-2-Acetolactate => (R)-2,3-Dihydroxy-3-methylbutanoate. (R)-2,3-Dihydroxy-3-methylbutanoate + NADP+ <=> (S)-2-Acetolactate + NADPH + H+ (R04439, EC 1.1.1.86). Catalysed by ketol-acid reductoisomerase: ilvC.
(4) (R)-2,3-Dihydroxy-3-methylbutanoate => 3-Methyl-2-oxobutanoic acid. (R)-2,3-Dihydroxy-3-methylbutanoate <=> 3-Methyl-2-oxobutanoic acid + H2O (R04441, EC 4.2.1.9). Catalysed by dihydroxy-acid dehydratase: ilvD (FM071_09600).
(5) 3-Methyl-2-oxobutanoic acid <=> L-Valine. L-Valine + 2-Oxoglutarate <=> 3-Methyl-2-oxobutanoic acid + L-Glutamate (R01214, EC 2.6.1.42). Catalysed by branched-chain amino acid aminotransferase: FM071_08850.
(6) New starting compound: 2-Oxobutanoate => (S)-2-Aceto-2-hydroxybutanoate. Pyruvate + 2-Oxobutanoate <=> (S)-2-Aceto-2-hydroxybutanoate + CO2 (R08648, EC 2.2.1.6). Catalysed by acetolactate synthase I/II/III large subunit: FM071_05305; acetolactate synthase I/III small subunit: ilvN.
(7) (S)-2-Aceto-2-hydroxybutanoate <=> (R)-3-Hydroxy-3-methyl-2-oxopentanoate (R05069, EC 1.1.1.86). Catalysed by ketol-acid reductoisomerase: ilvC.
(8) (R)-3-Hydroxy-3-methyl-2-oxopentanoate => (R)-2,3-Dihydroxy-3-methylpentanoate. (R)-2,3-Dihydroxy-3-methylpentanoate + NADP+ <=> (R)-3-Hydroxy-3-methyl-2-oxopentanoate + NADPH + H+ (R05068, EC 1.1.1.86). Catalysed by ketol-acid reductoisomerase: ilvC.
(9) (R)-2,3-Dihydroxy-3-methylpentanoate => (S)-3-Methyl-2-oxopentanoic acid. (R)-2,3-Dihydroxy-3-methylpentanoate <=> (S)-3-Methyl-2-oxopentanoic acid + H2O (R05070, EC 4.2.1.9). Catalysed by dihydroxy-acid dehydratase: ilvD.
(10) (S)-3-Methyl-2-oxopentanoic acid <=> L-Isoleucine. L-Isoleucine + 2-Oxoglutarate <=> (S)-3-Methyl-2-oxopentanoic acid + L-Glutamate (R02199, EC 2.6.1.42). Catalysed by branched-chain amino acid aminotransferase: FM071_08850.

Lysine biosynthesis, succinyl-DAP pathway, aspartate => lysine (module M00016, complete in this genome):
(1) L-Aspartate => 4-Phospho-L-aspartate. ATP + L-Aspartate <=> ADP + 4-Phospho-L-aspartate (R00480, EC 2.7.2.4). Catalysed by aspartate kinase: FM071_08105.
(2) 4-Phospho-L-aspartate => L-Aspartate 4-semialdehyde. L-Aspartate 4-semialdehyde + Orthophosphate + NADP+ <=> 4-Phospho-L-aspartate + NADPH + H+ (R02291, EC 1.2.1.11). Catalysed by aspartate-semialdehyde dehydrogenase: FM071_02650.
(3) L-Aspartate 4-semialdehyde => (2S,4S)-4-Hydroxy-2,3,4,5-tetrahydrodipicolinate. L-Aspartate 4-semialdehyde + Pyruvate <=> (2S,4S)-4-Hydroxy-2,3,4,5-tetrahydrodipicolinate + H2O (R10147, EC 4.3.3.7). Catalysed by 4-hydroxy-tetrahydrodipicolinate synthase: FM071_06300.
(4) (2S,4S)-4-Hydroxy-2,3,4,5-tetrahydrodipicolinate => 2,3,4,5-Tetrahydrodipicolinate. 2,3,4,5-Tetrahydrodipicolinate + NAD+ + H2O <=> (2S,4S)-4-Hydroxy-2,3,4,5-tetrahydrodipicolinate + NADH + H+ (R04198, EC 1.17.1.8). Catalysed by 4-hydroxy-tetrahydrodipicolinate reductase: FM071_08700. Alternatively: 2,3,4,5-Tetrahydrodipicolinate + NADP+ + H2O <=> (2S,4S)-4-Hydroxy-2,3,4,5-tetrahydrodipicolinate + NADPH + H+ (R04199, EC 1.17.1.8). Catalysed by 4-hydroxy-tetrahydrodipicolinate reductase: FM071_08700.
(5) 2,3,4,5-Tetrahydrodipicolinate => N-Succinyl-2-L-amino-6-oxoheptanedioate. Succinyl-CoA + 2,3,4,5-Tetrahydrodipicolinate + H2O <=> CoA + N-Succinyl-2-L-amino-6-oxoheptanedioate (R04365, EC 2.3.1.117). Catalysed by 2,3,4,5-tetrahydropyridine-2,6-dicarboxylate N-succinyltransferase: FM071_04825.
(6) N-Succinyl-2-L-amino-6-oxoheptanedioate => N-Succinyl-LL-2,6-diaminoheptanedioate. N-Succinyl-LL-2,6-diaminoheptanedioate + 2-Oxoglutarate <=> N-Succinyl-2-L-amino-6-oxoheptanedioate + L-Glutamate (R04475, EC 2.6.1.17). Catalysed by acetylornithine/N-succinyldiaminopimelate aminotransferase: FM071_06495.
(7) N-Succinyl-LL-2,6-diaminoheptanedioate => LL-2,6-Diaminoheptanedioate. N-Succinyl-LL-2,6-diaminoheptanedioate + H2O <=> Succinate + LL-2,6-Diaminoheptanedioate (R02734, EC 3.5.1.18). Catalysed by succinyl-diaminopimelate desuccinylase: dapE (FM071_03135).
(8) LL-2,6-Diaminoheptanedioate <=> meso-2,6-Diaminoheptanedioate (R02735, EC 5.1.1.7). Catalysed by diaminopimelate epimerase: FM071_10140.
(9) meso-2,6-Diaminoheptanedioate => L-Lysine. meso-2,6-Diaminoheptanedioate <=> L-Lysine + CO2 (R00451, EC 4.1.1.20). Catalysed by diaminopimelate decarboxylase: lysA (FM071_07885).

Histidine biosynthesis, PRPP => histidine (module M00026, complete in this genome):
(1) 5-Phospho-alpha-D-ribose 1-diphosphate => 1-(5-Phospho-D-ribosyl)-ATP. 1-(5-Phospho-D-ribosyl)-ATP + Diphosphate <=> ATP + 5-Phospho-alpha-D-ribose 1-diphosphate (R01071, EC 2.4.2.17). Catalysed by ATP phosphoribosyltransferase: FM071_04020.
(2) 1-(5-Phospho-D-ribosyl)-ATP => Phosphoribosyl-AMP. 1-(5-Phospho-D-ribosyl)-ATP + H2O <=> Phosphoribosyl-AMP + Diphosphate (R04035, EC 3.6.1.31). Catalysed by phosphoribosyl-AMP cyclohydrolase / phosphoribosyl-ATP pyrophosphohydrolase: FM071_08840.
(3) Phosphoribosyl-AMP => 5-(5-Phospho-D-ribosylaminoformimino)-1-(5-phosphoribosyl)-imidazole-4-carboxamide. Phosphoribosyl-AMP + H2O <=> 5-(5-Phospho-D-ribosylaminoformimino)-1-(5-phosphoribosyl)-imidazole-4-carboxamide (R04037, EC 3.5.4.19). Catalysed by phosphoribosyl-AMP cyclohydrolase / phosphoribosyl-ATP pyrophosphohydrolase: FM071_08840.
(4) 5-(5-Phospho-D-ribosylaminoformimino)-1-(5-phosphoribosyl)-imidazole-4-carboxamide <=> N-(5'-Phospho-D-1'-ribulosylformimino)-5-amino-1-(5''-phospho-D-ribosyl)-4-imidazolecarboxamide (R04640, EC 5.3.1.16). Catalysed by phosphoribosylformimino-5-aminoimidazole carboxamide ribotide isomerase: hisA (FM071_08225).
(5) N-(5'-Phospho-D-1'-ribulosylformimino)-5-amino-1-(5''-phospho-D-ribosyl)-4-imidazolecarboxamide => D-erythro-1-(Imidazol-4-yl)glycerol 3-phosphate. N-(5'-Phospho-D-1'-ribulosylformimino)-5-amino-1-(5''-phospho-D-ribosyl)-4-imidazolecarboxamide + L-Glutamine <=> D-erythro-1-(Imidazol-4-yl)glycerol 3-phosphate + 1-(5'-Phosphoribosyl)-5-amino-4-imidazolecarboxamide + L-Glutamate (R04558, EC 4.3.2.10). Catalysed by imidazole glycerol-phosphate synthase subunit HisF: hisF (FM071_10280); imidazole glycerol-phosphate synthase subunit HisH: hisH (FM071_08230).
(6) D-erythro-1-(Imidazol-4-yl)glycerol 3-phosphate => 3-(Imidazol-4-yl)-2-oxopropyl phosphate. D-erythro-1-(Imidazol-4-yl)glycerol 3-phosphate <=> 3-(Imidazol-4-yl)-2-oxopropyl phosphate + H2O (R03457, EC 4.2.1.19). Catalysed by imidazoleglycerol-phosphate dehydratase: hisB (FM071_04935).
(7) 3-(Imidazol-4-yl)-2-oxopropyl phosphate => L-Histidinol phosphate. L-Histidinol phosphate + 2-Oxoglutarate <=> 3-(Imidazol-4-yl)-2-oxopropyl phosphate + L-Glutamate (R03243, EC 2.6.1.9). Catalysed by histidinol-phosphate aminotransferase: FM071_07870.
(8) L-Histidinol phosphate => L-Histidinol. L-Histidinol phosphate + H2O <=> L-Histidinol + Orthophosphate (R03013, EC 3.1.3.15). Catalysed by histidinol-phosphatase (PHP family): FM071_08675.
(9) L-Histidinol => L-Histidinal. L-Histidinol + NAD+ <=> L-Histidinal + NADH + H+ (R03012, EC 1.1.1.23). Catalysed by histidinol dehydrogenase: hisD (FM071_07740).
(10) L-Histidinal => L-Histidine. L-Histidinal + H2O + NAD+ <=> L-Histidine + NADH + H+ (R01163, EC 1.1.1.23). Catalysed by histidinol dehydrogenase: hisD.

Shikimate pathway, phosphoenolpyruvate + erythrose-4P => chorismate (module M00022, complete in this genome):
(1) Phosphoenolpyruvate + D-Erythrose 4-phosphate => 2-Dehydro-3-deoxy-D-arabino-heptonate 7-phosphate. Phosphoenolpyruvate + D-Erythrose 4-phosphate + H2O <=> 2-Dehydro-3-deoxy-D-arabino-heptonate 7-phosphate + Orthophosphate (R01826, EC 2.5.1.54). Catalysed by 3-deoxy-7-phosphoheptulonate synthase: FM071_06560.
(2) 2-Dehydro-3-deoxy-D-arabino-heptonate 7-phosphate => 3-Dehydroquinate. 2-Dehydro-3-deoxy-D-arabino-heptonate 7-phosphate <=> 3-Dehydroquinate + Orthophosphate (R03083, EC 4.2.3.4). Catalysed by 3-dehydroquinate synthase: FM071_04510.
(3) 3-Dehydroquinate => 3-Dehydroshikimate. 3-Dehydroquinate <=> 3-Dehydroshikimate + H2O (R03084, EC 4.2.1.10). Catalysed by 3-dehydroquinate dehydratase II: aroQ (FM071_02885).
(4) 3-Dehydroshikimate => Shikimate. Shikimate + NADP+ <=> 3-Dehydroshikimate + NADPH + H+ (R02413, EC 1.1.1.25). Catalysed by shikimate dehydrogenase: FM071_06615.
(5) Shikimate => Shikimate 3-phosphate. ATP + Shikimate <=> ADP + Shikimate 3-phosphate (R02412, EC 2.7.1.71). Catalysed by shikimate kinase: FM071_07750.
(6) Shikimate 3-phosphate => 5-O-(1-Carboxyvinyl)-3-phosphoshikimate. Phosphoenolpyruvate + Shikimate 3-phosphate <=> Orthophosphate + 5-O-(1-Carboxyvinyl)-3-phosphoshikimate (R03460, EC 2.5.1.19). Catalysed by 3-phosphoshikimate 1-carboxyvinyltransferase: aroA (FM071_03905).
(7) 5-O-(1-Carboxyvinyl)-3-phosphoshikimate => Chorismate. 5-O-(1-Carboxyvinyl)-3-phosphoshikimate <=> Chorismate + Orthophosphate (R01714, EC 4.2.3.5). Catalysed by chorismate synthase: aroC (FM071_10045).

Tryptophan biosynthesis, chorismate => tryptophan (module M00023, complete in this genome):
(1) Chorismate => Anthranilate. Chorismate + Ammonia <=> Anthranilate + Pyruvate + H2O (R00985, EC 4.1.3.27). Catalysed by anthranilate synthase component I: FM071_06610; anthranilate synthase component II: FM071_07500. Alternatively: Chorismate + L-Glutamine <=> Anthranilate + Pyruvate + L-Glutamate (R00986, EC 4.1.3.27). Catalysed by anthranilate synthase component I: FM071_06610; anthranilate synthase component II: FM071_07500.
(2) Anthranilate => N-(5-Phospho-D-ribosyl)anthranilate. N-(5-Phospho-D-ribosyl)anthranilate + Diphosphate <=> Anthranilate + 5-Phospho-alpha-D-ribose 1-diphosphate (R01073, EC 2.4.2.18). Catalysed by anthranilate phosphoribosyltransferase: trpD (FM071_05395).
(3) N-(5-Phospho-D-ribosyl)anthranilate <=> 1-(2-Carboxyphenylamino)-1-deoxy-D-ribulose 5-phosphate (R03509, EC 5.3.1.24). Catalysed by phosphoribosylanthranilate isomerase: FM071_02105.
(4) 1-(2-Carboxyphenylamino)-1-deoxy-D-ribulose 5-phosphate => Indoleglycerol phosphate. 1-(2-Carboxyphenylamino)-1-deoxy-D-ribulose 5-phosphate <=> Indoleglycerol phosphate + CO2 + H2O (R03508, EC 4.1.1.48). Catalysed by indole-3-glycerol phosphate synthase: trpC (FM071_03125).
(5) Indoleglycerol phosphate => L-Tryptophan. L-Serine + Indoleglycerol phosphate <=> L-Tryptophan + D-Glyceraldehyde 3-phosphate + H2O (R02722, EC 4.2.1.20). Catalysed by tryptophan synthase alpha chain: trpA (FM071_08270); tryptophan synthase beta chain: trpB (FM071_04640).

Threonine biosynthesis, aspartate => homoserine => threonine (module M00018, complete in this genome):
(1) L-Aspartate => 4-Phospho-L-aspartate. Reaction R00480 (FM071_08105), as in step 1 of module M00016.
(2) 4-Phospho-L-aspartate => L-Aspartate 4-semialdehyde. Reaction R02291 (FM071_02650), as in step 2 of module M00016.
(3) L-Aspartate 4-semialdehyde => L-Homoserine. L-Homoserine + NAD+ <=> L-Aspartate 4-semialdehyde + NADH + H+ (R01773, EC 1.1.1.3). Catalysed by homoserine dehydrogenase: FM071_09060. Alternatively: L-Homoserine + NADP+ <=> L-Aspartate 4-semialdehyde + NADPH + H+ (R01775, EC 1.1.1.3). Catalysed by homoserine dehydrogenase: FM071_09060.
(4) L-Homoserine => O-Phospho-L-homoserine. ATP + L-Homoserine <=> ADP + O-Phospho-L-homoserine (R01771, EC 2.7.1.39). Catalysed by homoserine kinase: FM071_02830.
(5) O-Phospho-L-homoserine => L-Threonine. O-Phospho-L-homoserine + H2O <=> L-Threonine + Orthophosphate (R01466, EC 4.2.3.1). Catalysed by threonine synthase: FM071_03395.

Ornithine biosynthesis, glutamate => ornithine (module M00028, complete in this genome):
(1) L-Glutamate => N-Acetyl-L-glutamate. Acetyl-CoA + L-Glutamate <=> CoA + N-Acetyl-L-glutamate (R00259, EC 2.3.1.1). Catalysed by amino-acid N-acetyltransferase: FM071_04960; glutamate N-acetyltransferase / amino-acid N-acetyltransferase: argJ (FM071_02135).
(2) N-Acetyl-L-glutamate => N-Acetyl-L-glutamate 5-phosphate. ATP + N-Acetyl-L-glutamate <=> ADP + N-Acetyl-L-glutamate 5-phosphate (R02649, EC 2.7.2.8). Catalysed by acetylglutamate kinase: argB (FM071_03820).
(3) N-Acetyl-L-glutamate 5-phosphate => N-Acetyl-L-glutamate 5-semialdehyde. N-Acetyl-L-glutamate 5-semialdehyde + Orthophosphate + NADP+ <=> N-Acetyl-L-glutamate 5-phosphate + NADPH + H+ (R03443, EC 1.2.1.38). Catalysed by N-acetyl-gamma-glutamyl-phosphate reductase: FM071_02405.
(4) N-Acetyl-L-glutamate 5-semialdehyde => N-Acetylornithine. N-Acetylornithine + 2-Oxoglutarate <=> N-Acetyl-L-glutamate 5-semialdehyde + L-Glutamate (R02283, EC 2.6.1.11). Catalysed by acetylornithine/N-succinyldiaminopimelate aminotransferase: FM071_06495.
(5) N-Acetylornithine => L-Ornithine. N-Acetylornithine + L-Glutamate <=> L-Ornithine + N-Acetyl-L-glutamate (R02282, EC 2.3.1.35). Catalysed by glutamate N-acetyltransferase / amino-acid N-acetyltransferase: argJ.

Pentose phosphate pathway, non-oxidative phase, fructose-6P => ribose-5P (module M00007, complete in this genome):
(1) D-Fructose 6-phosphate + D-Glyceraldehyde 3-phosphate <=> D-Erythrose 4-phosphate + D-Xylulose 5-phosphate (R01067, EC 2.2.1.1). Catalysed by transketolase: tkt (FM071_01200).
(2) D-Erythrose 4-phosphate + D-Fructose 6-phosphate <=> Sedoheptulose 7-phosphate + D-Glyceraldehyde 3-phosphate. Sedoheptulose 7-phosphate + D-Glyceraldehyde 3-phosphate <=> D-Erythrose 4-phosphate + D-Fructose 6-phosphate (R08575, EC 2.2.1.2). Catalysed by transaldolase: FM071_07910.
(3) Sedoheptulose 7-phosphate + D-Glyceraldehyde 3-phosphate <=> D-Ribose 5-phosphate + D-Xylulose 5-phosphate (R01641, EC 2.2.1.1). Catalysed by transketolase: tkt.
(4) D-Xylulose 5-phosphate <=> D-Ribulose 5-phosphate. D-Ribulose 5-phosphate <=> D-Xylulose 5-phosphate (R01529, EC 5.1.3.1). Catalysed by ribulose-phosphate 3-epimerase: rpe (FM071_02110).
(5) D-Ribulose 5-phosphate <=> D-Ribose 5-phosphate. D-Ribose 5-phosphate <=> D-Ribulose 5-phosphate (R01056, EC 5.3.1.6). Catalysed by ribose 5-phosphate isomerase B: rpiB (FM071_04655).

Proline biosynthesis, glutamate => proline (module M00015, complete in this genome):
(1) L-Glutamate => L-Glutamyl 5-phosphate. ATP + L-Glutamate <=> ADP + L-Glutamyl 5-phosphate (R00239, EC 2.7.2.11). Catalysed by glutamate 5-kinase: proB (FM071_03165).
(2) L-Glutamyl 5-phosphate => L-Glutamate 5-semialdehyde. L-Glutamate 5-semialdehyde + Orthophosphate + NADP+ <=> L-Glutamyl 5-phosphate + NADPH + H+ (R03313, EC 1.2.1.41). Catalysed by glutamate-5-semialdehyde dehydrogenase: FM071_03410.
(3) L-Glutamate 5-semialdehyde => (S)-1-Pyrroline-5-carboxylate. L-Glutamate 5-semialdehyde <=> (S)-1-Pyrroline-5-carboxylate + H2O (R03314). Non-enzymatic.
(4) (S)-1-Pyrroline-5-carboxylate => L-Proline. L-Proline + NADP+ <=> (S)-1-Pyrroline-5-carboxylate + NADPH + H+ (R01251, EC 1.5.1.2). Catalysed by pyrroline-5-carboxylate reductase: FM071_03405.

Arginine biosynthesis, ornithine => arginine (module M00844, complete in this genome):
(1) Carbamoyl phosphate + L-Ornithine => L-Citrulline. Carbamoyl phosphate + L-Ornithine <=> Orthophosphate + L-Citrulline (R01398, EC 2.1.3.3). Catalysed by ornithine carbamoyltransferase: argF (FM071_01495).
(2) L-Citrulline + L-Aspartate => N-(L-Arginino)succinate. ATP + L-Citrulline + L-Aspartate <=> AMP + Diphosphate + N-(L-Arginino)succinate (R01954, EC 6.3.4.5). Catalysed by argininosuccinate synthase: FM071_03695.
(3) N-(L-Arginino)succinate => L-Arginine + Fumarate. N-(L-Arginino)succinate <=> Fumarate + L-Arginine (R01086, EC 4.3.2.1). Catalysed by argininosuccinate lyase: argH (FM071_03875).

Cysteine biosynthesis, serine => cysteine (module M00021, complete in this genome):
(1) L-Serine => O-Acetyl-L-serine. L-Serine + Acetyl-CoA <=> O-Acetyl-L-serine + CoA (R00586, EC 2.3.1.30). Catalysed by serine O-acetyltransferase: cysE (FM071_05280).
(2) O-Acetyl-L-serine + Hydrogen sulfide => L-Cysteine. O-Acetyl-L-serine + Hydrogen sulfide <=> L-Cysteine + Acetate (R00897, EC 2.5.1.47). Catalysed by cysteine synthase: cysK (FM071_08490).

Methionine biosynthesis, aspartate => homoserine => methionine (module M00017, partly present):
(1) L-Aspartate => 4-Phospho-L-aspartate. Reaction R00480 (FM071_08105), as in step 1 of module M00016.
(2) 4-Phospho-L-aspartate => L-Aspartate 4-semialdehyde. Reaction R02291 (FM071_02650), as in step 2 of module M00016.
(3) L-Aspartate 4-semialdehyde => L-Homoserine. Reaction R01773 (FM071_09060), as in step 3 of module M00018. Alternatively: Reaction R01775 (FM071_09060), as in step 3 of module M00018.
(4) L-Homoserine => O-Succinyl-L-homoserine. Succinyl-CoA + L-Homoserine <=> CoA + O-Succinyl-L-homoserine (R01777, EC 2.3.1.46). Catalysed by homoserine O-acetyltransferase/O-succinyltransferase: FM071_03590.
(5) O-Succinyl-L-homoserine => L-Cystathionine. Reaction R03260. No gene is listed for this step.
(6) From the product of step 3: L-Homoserine => O-Phospho-L-homoserine. Reaction R01771 (FM071_02830), as in step 4 of module M00018.
(7) O-Phospho-L-homoserine => L-Cystathionine. Reaction R13363. No gene is listed for this step.
(8) L-Cystathionine => L-Homocysteine. L-Cystathionine + H2O <=> L-Homocysteine + Ammonia + Pyruvate (R01286, EC 4.4.1.13). Catalysed by cysteine-S-conjugate beta-lyase: FM071_07835.
(9) L-Homocysteine => L-Methionine. 5-Methyltetrahydrofolate + L-Homocysteine <=> Tetrahydrofolate + L-Methionine (R00946, EC 2.1.1.13). Catalysed by 5-methyltetrahydrofolate--homocysteine methyltransferase: metH (FM071_10090). Alternatively: 5-Methyltetrahydropteroyltri-L-glutamate + L-Homocysteine <=> Tetrahydropteroyltri-L-glutamate + L-Methionine (R04405, EC 2.1.1.14). Catalysed by 5-methyltetrahydropteroyltriglutamate--homocysteine methyltransferase: metE (FM071_04620).

Glycolysis, core module involving three-carbon compounds (module M00002, partly present):
(1) Glycerone phosphate <=> D-Glyceraldehyde 3-phosphate. D-Glyceraldehyde 3-phosphate <=> Glycerone phosphate (R01015, EC 5.3.1.1). Catalysed by triosephosphate isomerase (TIM): FM071_01925.
(2) D-Glyceraldehyde 3-phosphate <=> 3-Phospho-D-glyceroyl phosphate. D-Glyceraldehyde 3-phosphate + Orthophosphate + NAD+ <=> 3-Phospho-D-glyceroyl phosphate + NADH + H+ (R01061, EC 1.2.1.12). Catalysed by glyceraldehyde 3-phosphate dehydrogenase (phosphorylating): gap (FM071_01915), gap (FM071_05625).
(3) 3-Phospho-D-glyceroyl phosphate <=> 3-Phospho-D-glycerate. ATP + 3-Phospho-D-glycerate <=> ADP + 3-Phospho-D-glyceroyl phosphate (R01512, EC 2.7.2.3). Catalysed by phosphoglycerate kinase: FM071_01920.
(4) 3-Phospho-D-glycerate <=> 2-Phospho-D-glycerate. 2-Phospho-D-glycerate <=> 3-Phospho-D-glycerate (R01518, EC 5.4.2.11, 5.4.2.12). Catalysed by 2,3-bisphosphoglycerate-dependent phosphoglycerate mutase: FM071_05565; 2,3-bisphosphoglycerate-independent phosphoglycerate mutase: FM071_02075.
(5) 2-Phospho-D-glycerate <=> Phosphoenolpyruvate. 2-Phospho-D-glycerate <=> Phosphoenolpyruvate + H2O (R00658, EC 4.2.1.11). Catalysed by enolase 1/2/3: eno (FM071_00515).
(6) Phosphoenolpyruvate => Pyruvate. Reaction R00200. No gene is listed for this step.

Tyrosine biosynthesis, chorismate => HPP => tyrosine (module M00025, partly present):
(1) Chorismate <=> Prephenate (R01715, EC 5.4.99.5). Catalysed by chorismate mutase / prephenate dehydratase: pheA (FM071_07875).
(2) Prephenate => 3-(4-Hydroxyphenyl)pyruvate. Prephenate + NAD+ <=> 3-(4-Hydroxyphenyl)pyruvate + CO2 + NADH + H+ (R01728, EC 1.3.1.12). Catalysed by prephenate dehydrogenase: FM071_02755.
(3) 3-(4-Hydroxyphenyl)pyruvate => L-Tyrosine. L-Tyrosine + 2-Oxoglutarate <=> 3-(4-Hydroxyphenyl)pyruvate + L-Glutamate (R00734, EC 2.6.1.1, 2.6.1.9). Catalysed by aspartate aminotransferase: FM071_05285; histidinol-phosphate aminotransferase: FM071_07870.

Isoleucine biosynthesis, pyruvate => 2-oxobutanoate (module M00535, partly present):
(1) Pyruvate => (R)-2-Methylmalate. Reaction R07399. No gene is listed for this step.
(2) (R)-2-Methylmalate => 2-Methylmaleate. (R)-2-Methylmalate <=> 2-Methylmaleate + H2O (R03896, EC 4.2.1.35). Catalysed by 3-isopropylmalate/(R)-2-methylmalate dehydratase large subunit: FM071_09970; 3-isopropylmalate/(R)-2-methylmalate dehydratase small subunit: FM071_04780.
(3) 2-Methylmaleate => D-erythro-3-Methylmalate. 2-Methylmaleate + H2O <=> D-erythro-3-Methylmalate (R03898, EC 4.2.1.35). Catalysed by 3-isopropylmalate/(R)-2-methylmalate dehydratase large subunit: FM071_09970; 3-isopropylmalate/(R)-2-methylmalate dehydratase small subunit: FM071_04780.
(4) D-erythro-3-Methylmalate => 2-Oxobutanoate. 2-Oxobutanoate + CO2 + NADH + H+ <=> D-erythro-3-Methylmalate + NAD+ (R00994, EC 1.1.1.85). Catalysed by 3-isopropylmalate dehydrogenase: leuB (FM071_04785).

Serine biosynthesis, glycerate-3P => serine (module M00020, partly present):
(1) 3-Phospho-D-glycerate <=> 3-Phosphonooxypyruvate. 3-Phospho-D-glycerate + NAD+ <=> 3-Phosphonooxypyruvate + NADH + H+ (R01513, EC 1.1.1.95). Catalysed by D-3-phosphoglycerate dehydrogenase / 2-oxoglutarate reductase: FM071_03925.
(2) 3-Phosphonooxypyruvate <=> O-Phospho-L-serine. Reaction R04173. No gene is listed for this step.
(3) O-Phospho-L-serine => L-Serine. O-Phospho-L-serine + H2O <=> L-Serine + Orthophosphate (R00582, EC 3.1.3.3). Catalysed by phosphoserine phosphatase: serB (FM071_08180).

Formaldehyde assimilation, ribulose monophosphate pathway (module M00345, partly present):
(1) D-Ribulose 5-phosphate + Formaldehyde <=> D-arabino-Hex-3-ulose 6-phosphate. Reaction R05338. No gene is listed for this step.
(2) D-arabino-Hex-3-ulose 6-phosphate <=> D-Fructose 6-phosphate. Reaction R05339. No gene is listed for this step.
(3) D-Fructose 6-phosphate <=> D-Fructose 1,6-bisphosphate. ATP + D-Fructose 6-phosphate <=> ADP + D-Fructose 1,6-bisphosphate (R00756, EC 2.7.1.11). Catalysed by 6-phosphofructokinase 1: FM071_07585.
(4) D-Fructose 1,6-bisphosphate <=> D-Glyceraldehyde 3-phosphate. D-Fructose 1,6-bisphosphate <=> Glycerone phosphate + D-Glyceraldehyde 3-phosphate (R01068, EC 4.1.2.13). Catalysed by fructose-bisphosphate aldolase, class II: fbaA (FM071_08030); fructose-bisphosphate aldolase / 6-deoxy-5-ketofructose 1-phosphate synthase: FM071_05630.

Citrate cycle, first carbon oxidation, oxaloacetate => 2-oxoglutarate (module M00010, partly present):
(1) Oxaloacetate + Acetyl-CoA => Citrate. Reaction R00351. No gene is listed for this step.
(2) Citrate => Isocitrate. Citrate <=> cis-Aconitate + H2O (R01325, EC 4.2.1.3). Catalysed by aconitate hydratase 2 / 2-methylisocitrate dehydratase: acnB (FM071_05220). Then: Isocitrate <=> cis-Aconitate + H2O (R01900, EC 4.2.1.3). Catalysed by aconitate hydratase 2 / 2-methylisocitrate dehydratase: acnB. Alternatively: Citrate <=> Isocitrate (R01324, EC 4.2.1.3). Catalysed by aconitate hydratase 2 / 2-methylisocitrate dehydratase: acnB.
(3) Isocitrate => 2-Oxoglutarate. Isocitrate + NADP+ <=> Oxalosuccinate + NADPH + H+ (R01899, EC 1.1.1.42). Catalysed by isocitrate dehydrogenase: FM071_05190. Then: Oxalosuccinate <=> 2-Oxoglutarate + CO2 (R00268, EC 1.1.1.42). Catalysed by isocitrate dehydrogenase: FM071_05190. Alternatively: Isocitrate + NADP+ <=> 2-Oxoglutarate + CO2 + NADPH + H+ (R00267, EC 1.1.1.42). Catalysed by isocitrate dehydrogenase: FM071_05190.

Further reactions:
  L-Threonine => 2-Oxobutanoate. L-Threonine <=> 2-Oxobutanoate + Ammonia (R00996, EC 4.3.1.19). Catalysed by threonine dehydratase: FM071_05315.
  L-Methionine => S-Adenosyl-L-methionine. Orthophosphate + Diphosphate + S-Adenosyl-L-methionine <=> ATP + L-Methionine + H2O (R00177, EC 2.5.1.6). Catalysed by S-adenosylmethionine synthetase: FM071_01805.
  S-Ribosyl-L-homocysteine => L-Homocysteine. S-Ribosyl-L-homocysteine <=> (S)-4,5-Dihydroxypentane-2,3-dione + L-Homocysteine (R01291, EC 4.4.1.21). Catalysed by S-ribosylhomocysteine lyase: luxS (FM071_09285).
  Prephenate => Phenylpyruvate. Prephenate <=> Phenylpyruvate + H2O + CO2 (R01373, EC 4.2.1.51). Catalysed by chorismate mutase / prephenate dehydratase: pheA.
  Phenylpyruvate => L-Phenylalanine. L-Phenylalanine + 2-Oxoglutarate <=> Phenylpyruvate + L-Glutamate (R00694, EC 2.6.1.1, 2.6.1.9). Catalysed by aspartate aminotransferase: FM071_05285; histidinol-phosphate aminotransferase: FM071_07870.
  L-Arogenate => L-Phenylalanine. L-Arogenate <=> L-Phenylalanine + H2O + CO2 (R00691, EC 4.2.1.51). Catalysed by chorismate mutase / prephenate dehydratase: pheA.
  D-Ribose 5-phosphate => 5-Phospho-alpha-D-ribose 1-diphosphate. ATP + D-Ribose 5-phosphate <=> AMP + 5-Phospho-alpha-D-ribose 1-diphosphate (R01049, EC 2.7.6.1). Catalysed by ribose-phosphate pyrophosphokinase: FM071_07635.
  Pyruvate => Oxaloacetate. ATP + Pyruvate + HCO3- <=> ADP + Orthophosphate + Oxaloacetate (R00344, EC 6.4.1.1). Catalysed by pyruvate carboxylase subunit A: FM071_06585; pyruvate carboxylase subunit B: FM071_06520.
  3-Methyl-2-oxobutanoic acid => alpha-Isopropylmalate. alpha-Isopropylmalate + CoA <=> Acetyl-CoA + 3-Methyl-2-oxobutanoic acid + H2O (R01213, EC 2.3.3.13). Catalysed by 2-isopropylmalate synthase: leuA (FM071_08905).
  alpha-Isopropylmalate => (2R,3S)-3-Isopropylmalate. (2R,3S)-3-Isopropylmalate <=> alpha-Isopropylmalate (R10170, EC 4.2.1.33). Catalysed by 3-isopropylmalate/(R)-2-methylmalate dehydratase large subunit: FM071_09970; 3-isopropylmalate/(R)-2-methylmalate dehydratase small subunit: FM071_04780.
  (2R,3S)-3-Isopropylmalate => 4-Methyl-2-oxopentanoate. (2R,3S)-3-Isopropylmalate + NAD+ <=> 4-Methyl-2-oxopentanoate + CO2 + NADH + H+ (R10052, EC 1.1.1.85). Catalysed by 3-isopropylmalate dehydrogenase: leuB.
  L-Aspartate <=> Oxaloacetate. L-Aspartate + 2-Oxoglutarate <=> Oxaloacetate + L-Glutamate (R00355, EC 2.6.1.1). Catalysed by aspartate aminotransferase: FM071_05285.
  L-Aspartate => L-Asparagine. ATP + L-Aspartate + L-Glutamine + H2O <=> AMP + Diphosphate + L-Asparagine + L-Glutamate (R00578, EC 6.3.5.4). Catalysed by asparagine synthase (glutamine-hydrolysing): asnB (FM071_00555), asnB (FM071_05840), asnB (FM071_05875).
  L-Glutamate => L-Glutamine. ATP + L-Glutamate + Ammonia <=> ADP + Orthophosphate + L-Glutamine (R00253, EC 6.3.1.2). Catalysed by glutamine synthetase: glnA (FM071_08900).
  L-Glutamine => L-Glutamate. 2 L-Glutamate + NADP+ <=> L-Glutamine + 2-Oxoglutarate + NADPH + H+ (R00114, EC 1.4.1.13). Catalysed by glutamate synthase (NADPH) large chain: gltB (FM071_05500); glutamate synthase (NADPH) small chain: FM071_05495.
  Glycine <=> L-Serine. 5,10-Methylenetetrahydrofolate + Glycine + H2O <=> Tetrahydrofolate + L-Serine (R00945, EC 2.1.2.1). Catalysed by glycine hydroxymethyltransferase: FM071_06595.
  L-Serine => Pyruvate. L-Serine <=> Pyruvate + Ammonia (R00220, EC 4.3.1.19). Catalysed by threonine dehydratase: FM071_05315.
  (S)-1-Pyrroline-5-carboxylate => L-Proline. L-Proline + NAD+ <=> (S)-1-Pyrroline-5-carboxylate + NADH + H+ (R01248, EC 1.5.1.2). Catalysed by pyrroline-5-carboxylate reductase: FM071_03405.
  O-Phospho-L-serine => L-Cysteine. O-Phospho-L-serine + Hydrogen sulfide <=> L-Cysteine + Orthophosphate (R07274, EC 2.5.1.47). Catalysed by cysteine synthase: cysK.
  L-Histidinol => L-Histidine. L-Histidinol + 2 NAD+ + H2O <=> L-Histidine + 2 NADH + 2 H+ (R01158, EC 1.1.1.23). Catalysed by histidinol dehydrogenase: hisD.
  L-Leucine <=> 4-Methyl-2-oxopentanoate. L-Leucine + 2-Oxoglutarate <=> 4-Methyl-2-oxopentanoate + L-Glutamate (R01090, EC 2.6.1.42). Catalysed by branched-chain amino acid aminotransferase: FM071_08850.

Modules complete in this genome:
  Valine/isoleucine biosynthesis, pyruvate => valine / 2-oxobutanoate => isoleucine (M00019)
  Cysteine biosynthesis, serine => cysteine (M00021)
  Shikimate pathway, phosphoenolpyruvate + erythrose-4P => chorismate (M00022)
  Tryptophan biosynthesis, chorismate => tryptophan (M00023)
  Histidine biosynthesis, PRPP => histidine (M00026)
  Ornithine biosynthesis, glutamate => ornithine (M00028)
  PRPP biosynthesis, ribose-5P => PRPP (M00005)
  Pentose phosphate pathway, non-oxidative phase, fructose-6P => ribose-5P (M00007)
  Proline biosynthesis, glutamate => proline (M00015)
  Lysine biosynthesis, succinyl-DAP pathway, aspartate => lysine (M00016)
  Threonine biosynthesis, aspartate => homoserine => threonine (M00018)
  Isoleucine biosynthesis, threonine => 2-oxobutanoate => isoleucine (M00570)
  Leucine biosynthesis, 2-oxoisovalerate => 2-oxoisocaproate (M00432)
  Arginine biosynthesis, ornithine => arginine (M00844)
